Cysteine and methionine metabolism in Anaplasma phagocytophilum str. HGE2
Subsystem of 1359159.3 (emmamglass/Bacterial_Pathogens_GENRE_Database), a genome-scale metabolic model of Anaplasma phagocytophilum str. HGE2. It holds 8 reactions and 7 genes.
The model file names no subsystems; reactions are grouped by the subsystem or pathway that their identifiers have in BiGG, VMH, KEGG or MetaCyc, so a group may be only a fragment of its pathway.
Identifiers like daa:AKL17_2636 are KEGG genes, often of other species, which seem to stand in for this genome's matching genes.

1. 5-Methyltetrahydrofolate:L-homocysteine S-methyltransferase, EC 2.1.1.13
   Homocysteine + 5-Methyltetrahydrofolate <-> L-Methionine + Tetrahydrofolate  (cytosol)
   Genes: daa:AKL17_2636

2. Methionine Adenosyltransferase, EC 2.5.1.6
   H2O + ATP + L-Methionine -> Phosphate + PPi + S-Adenosyl-L-methionine + H+  (cytosol)
   Genes: aph:APH_0058 or aph:APH_0007

3. DNA (cytosine-5-)-methyltransferase, EC 2.1.1.37
   DNA cytosine + S-Adenosyl-L-methionine <-> DNA 5-methylcytosine + S-Adenosyl-homocysteine + H+  (cytosol)
   Genes: ank:AnaeK_3948

4. (R)-2-hydroxyacid:NAD+ oxidoreductase, EC 1.1.1.272, 1.1.1.337
   (2R)-3-Sulfolactate + NAD <-> NADH + H+ + 3-Sulfopyruvate  (cytosol)
   Genes: aph:APH_0629

5. L-Cysteate:2-oxoglutarate aminotransferase, EC 2.6.1.1
   L-Cysteate + 2-Oxoglutarate <-> 3-Sulfopyruvate + L-Glutamate  (cytosol)
   Genes: aph:APH_0660

6. 3-Sulfino-L-Alanine:2-Oxoglutarate Aminotransferase, EC 2.6.1.1
   3-Sulfinoalanine + 2-Oxoglutarate <-> 3-Sulfinopyruvate + L-Glutamate  (cytosol)
   Genes: aph:APH_0660

7. CGT, EC 2.6.1.1, 2.6.1.3
   Mercaptopyruvate + L-Glutamate <-> L-Cysteine + 2-Oxoglutarate  (cytosol)
   Genes: aph:APH_0660

8. Cysteine Synthase, EC 2.5.1.47, 2.5.1.65
   H2S + O-Acetyl-L-serine -> Acetate + L-Cysteine  (cytosol)
   Genes: thap:FNC98_15825